One subsystem of 378_genome (pavan-kumar-s/community_modelling), a genome-scale metabolic model of an organism or community that the file does not name: 56 reactions and 10 genes.

1. Propanoyl-CoA:carbon-dioxide ligase (ADP-forming), EC 6.4.1.3
   ATP + H2CO3 + Propionyl-CoA → H+ + ADP + Phosphate + D-methylmalonyl-CoA  (cytosol)
   Genes: (NODE_1_1781220_1779679 or NODE_1_392532_394076 or NODE_3_70016_71488 or NODE_3_693279_691801) and NODE_3_695371_693350
   KEGG R01859; MetaNetX MNXR103100

2. Dodecanoyl-[acyl-carrier protein]:malonyl-CoA C-acyltransferase(decarboxylating, oxoacyl- and enoyl-reducing), EC 2.3.1.86
   H+ + NADH + (2E)-Dodecenoyl-[acp] → NAD + Dodecanoyl-ACP  (cytosol)
   Genes: NODE_2_464042_465610
   KEGG R04724; MetaNetX MNXR109080

3. dodecanoyl-[acyl-carrier-protein]:malonyl-[acyl-carrier-protein] C-acyltransferase (decarboxylating), EC 2.3.1.180
   H+ + Dodecanoyl-ACP + Malonyl-acyl-carrierprotein- → CO2 + 3-oxotetradecanoyl-acp + ACP  (cytosol)
   Genes: NODE_2_464042_465610 or NODE_1_2522421_2521420 or NODE_2_531589_532833
   KEGG R04726; MetaNetX MNXR109082

4. (3R)-3-Hydroxytetradecanoyl-[acyl-carrier-protein]:NADP+ oxidoreductase, EC 2.3.1.86
   NADP + HMA ⇌ H+ + NADPH + 3-oxotetradecanoyl-acp  (cytosol)
   Genes: NODE_2_464042_465610
   KEGG R04566; MetaNetX MNXR94944

5. acetyl-CoA:[acyl-carrier-protein] S-acetyltransferase, EC 2.3.1.180
   Acetyl-CoA + ACP ⇌ CoA + Acetyl-ACP  (cytosol)
   Genes: NODE_1_2522421_2521420 or NODE_2_464042_465610
   KEGG R01624; MetaNetX MNXR95376

6. Acyl-[acyl-carrier-protein]:malonyl-[acyl-carrier-protein] C-acyltransferase (decarboxylating), EC 2.3.1.180
   H+ + Malonyl-acyl-carrierprotein- + Acetyl-ACP → CO2 + Acetoacetyl-ACP + ACP  (cytosol)
   Genes: NODE_2_464042_465610 or NODE_1_2522421_2521420 or NODE_2_531589_532833
   KEGG R04355; MetaNetX MNXR100912

7. (3R)-3-Hydroxybutanoyl-[acyl-carrier protein]:NADP+ oxidoreductase, EC 2.3.1.86
   NADP + (R)-3-Hydroxybutanoyl-[acyl-carrier protein] ⇌ H+ + NADPH + Acetoacetyl-ACP  (cytosol)
   Genes: NODE_2_464042_465610
   KEGG R04533; MetaNetX MNXR94951

8. Malonyl-CoA:[acyl-carrier-protein] S-malonyltransferase, EC 2.3.1.86
   Malonyl-CoA + ACP → CoA + Malonyl-acyl-carrierprotein-  (cytosol)
   Genes: NODE_2_464042_465610 or NODE_1_46906_46046
   KEGG R01626; MetaNetX MNXR101421

9. Octanoyl-[acyl-carrier protein]:malonyl-[acyl-carrier-protein] C-acyltransferase (decarboxylating), EC 2.3.1.180
   H+ + Octanoyl-ACP + Malonyl-acyl-carrierprotein- → CO2 + 3-oxodecanoyl-acp + ACP  (cytosol)
   Genes: NODE_2_464042_465610 or NODE_1_2522421_2521420 or NODE_2_531589_532833
   KEGG R04960; MetaNetX MNXR109251

10. (3R)-3-Hydroxydecanoyl-[acyl-carrier-protein]:NADP+ oxidoreductase, EC 2.3.1.86
   H+ + NADPH + 3-oxodecanoyl-acp → NADP + (R)-3-Hydroxydecanoyl-[acyl-carrier protein]  (cytosol)
   Genes: NODE_2_464042_465610
   KEGG R04534; MetaNetX MNXR94941

11. (3R)-3-Hydroxybutanoyl-[acyl-carrier-protein] hydro-lyase, EC 4.2.1.59, 4.2.1.58, 4.2.1.60, 4.2.1.61
   (R)-3-Hydroxydecanoyl-[acyl-carrier protein] ⇌ H2O + (2E)-Decenoyl-[acp]  (cytosol)
   Genes: NODE_2_464042_465610 or NODE_1_2237914_2239296
   KEGG R04535; MetaNetX MNXR94876

12. Decanoyl-[acyl-carrier protein]:malonyl-CoA C-acyltransferase(decarboxylating, oxoacyl- and enoyl-reducing), EC 2.3.1.86
   H+ + NADH + (2E)-Decenoyl-[acp] → NAD + Decanoyl-ACP  (cytosol)
   Genes: NODE_2_464042_465610
   KEGG R04961; MetaNetX MNXR109252

13. Decanoyl-[acyl-carrier protein]:malonyl-[acyl-carrier-protein] C-acyltransferase (decarboxylating), EC 2.3.1.180
   H+ + Decanoyl-ACP + Malonyl-acyl-carrierprotein- → CO2 + 3-oxododecanoyl-acp + ACP  (cytosol)
   Genes: NODE_2_464042_465610 or NODE_1_2522421_2521420 or NODE_2_531589_532833
   KEGG R04963; MetaNetX MNXR109254

14. (3R)-3-Hydroxydodecanoyl-[acyl-carrier-protein]:NADP+ oxidoreductase, EC 2.3.1.86
   NADP + D-3-Hydroxydodecanoyl-[acp] ⇌ H+ + NADPH + 3-oxododecanoyl-acp  (cytosol)
   Genes: NODE_2_464042_465610
   KEGG R04964; MetaNetX MNXR94942

15. Tetradecanoyl-[acyl-carrier protein]:malonyl-[acyl-carrier-protein] C-acyltransferase (decarboxylating), EC 2.3.1.180
   H+ + Myristoyl-ACP + Malonyl-acyl-carrierprotein- → CO2 + 3-oxohexadecanoyl-acp + ACP  (cytosol)
   Genes: NODE_2_464042_465610 or NODE_1_2522421_2521420 or NODE_2_531589_532833
   KEGG R04968; MetaNetX MNXR109257

16. (3R)-3-Hydroxypalmitoyl-[acyl-carrier-protein]:NADP+ oxidoreductase, EC 2.3.1.86
   NADP + R-3-hydroxypalmitoyl-acyl-carrierprotein- ⇌ H+ + NADPH + 3-oxohexadecanoyl-acp  (cytosol)
   Genes: NODE_2_464042_465610
   KEGG R04543; MetaNetX MNXR94946

17. butyryl-[acyl-carrier protein]:malonyl-[acyl-carrier-protein] C-acyltransferase (decarboxylating), EC 2.3.1.180
   H+ + Butyryl-ACP + Malonyl-acyl-carrierprotein- → CO2 + 3-Oxohexanoyl-[acp] + ACP  (cytosol)
   Genes: NODE_2_464042_465610 or NODE_1_2522421_2521420 or NODE_2_531589_532833
   KEGG R04952; MetaNetX MNXR109245

18. (3R)-3-Hydroxyhexanoyl-[acyl-carrier-protein]:NADP+ oxidoreductase, EC 2.3.1.86
   NADP + D-3-Hydroxyhexanoyl-[acp] ⇌ H+ + NADPH + 3-Oxohexanoyl-[acp]  (cytosol)
   Genes: NODE_2_464042_465610
   KEGG R04953; MetaNetX MNXR94952

19. hexanoyl-[acyl-carrier protein]:malonyl-[acyl-carrier-protein] C-acyltransferase (decarboxylating), EC 2.3.1.180
   H+ + Hexanoyl-ACP + Malonyl-acyl-carrierprotein- → CO2 + 3-oxooctanoyl-acp + ACP  (cytosol)
   Genes: NODE_2_464042_465610 or NODE_1_2522421_2521420 or NODE_2_531589_532833
   KEGG R04957; MetaNetX MNXR109248

20. (3R)-3-Hydroxyoctanoyl-[acyl-carrier-protein]:NADP+ oxidoreductase, EC 2.3.1.86
   NADP + (R)-3-Hydroxyoctanoyl-[acyl-carrier protein] ⇌ H+ + NADPH + 3-oxooctanoyl-acp  (cytosol)
   Genes: NODE_2_464042_465610
   KEGG R04536; MetaNetX MNXR94953

21. 3-oxoacyl-[acyl-carrier-protein] synthase (n-C12:1), EC 2.3.1.179, 2.3.1.41
   H+ + Malonyl-acyl-carrierprotein- + cis-dec-3-enoyl-[acyl-carrier protein] → CO2 + ACP + 3-oxo-cis-dodec-5-enoyl-[acyl-carrier protein]  (cytosol)
   Genes: NODE_2_531589_532833

22. 3-oxoacyl-[acyl-carrier-protein] synthase (n-C14:1), EC 2.3.1.179, 2.3.1.41
   H+ + Malonyl-acyl-carrierprotein- + cis-dodec-5-enoyl-[acyl-carrier protein] → CO2 + ACP + 3-oxo-cis-myristol-7-eoyl-[acyl-carrier protein]  (cytosol)
   Genes: NODE_2_531589_532833

23. 3-oxoacyl-[acyl-carrier-protein] synthase (n-C16:1), EC 2.3.1.179, 2.3.1.41
   H+ + Malonyl-acyl-carrierprotein- + Tetradecenoyl-ACP → CO2 + ACP + 3-oxo-cis-palm-9-eoyl-[acyl-carrier protein]  (cytosol)
   Genes: NODE_2_531589_532833

24. 3-oxoacyl-[acyl-carrier-protein] synthase (n-C18:0), EC 2.3.1.179, 2.3.1.41
   H+ + Malonyl-acyl-carrierprotein- + Palmitoyl-ACP → CO2 + ACP + 3-Oxooctadecanoyl-[acyl-carrier protein]  (cytosol)
   Genes: NODE_2_531589_532833

25. 3-oxoacyl-[acyl-carrier-protein] synthase (n-C18:1), EC 2.3.1.179, 2.3.1.41
   H+ + Malonyl-acyl-carrierprotein- + Hexadecenoyl-ACP → CO2 + ACP + 3-oxo-cis-vacc-11-enoyl-[acyl-carrier protein]  (cytosol)
   Genes: NODE_2_531589_532833

26. b-ketoacyl synthetase (Iso-C14:0), EC 2.3.1.179, 2.3.1.41
   12 H+ + 8 NADPH + 4 Malonyl-acyl-carrierprotein- + Iso-C6:0 ACP → 4 CO2 + 4 H2O + 8 NADP + 4 ACP + Iso-C14:0 ACP  (cytosol)
   Genes: NODE_2_531589_532833

27. b-ketoacyl synthetase (Iso-C15:0), EC 2.3.1.179, 2.3.1.41
   12 H+ + 8 NADPH + 4 Malonyl-acyl-carrierprotein- + Iso-C7:0 ACP → 4 CO2 + 4 H2O + 8 NADP + 4 ACP + iso-C15:0 ACP  (cytosol)
   Genes: NODE_2_531589_532833

28. b-ketoacyl synthetase (C15:0), EC 2.3.1.179, 2.3.1.41
   15 H+ + 10 NADPH + 5 Malonyl-acyl-carrierprotein- + Fatty Acid (n-C5:0 ACP) → 5 CO2 + 5 H2O + 10 NADP + 5 ACP + pentadecanoyl-ACP (n-C15:0ACP)  (cytosol)
   Genes: NODE_2_531589_532833

29. b-ketoacyl synthetase (Iso-C16:0), EC 2.3.1.179, 2.3.1.41
   15 H+ + 10 NADPH + 5 Malonyl-acyl-carrierprotein- + Iso-C6:0 ACP → 5 CO2 + 5 H2O + 10 NADP + 5 ACP + Iso-C16:0 ACP  (cytosol)
   Genes: NODE_2_531589_532833

30. b-ketoacyl synthetase (C17:0), EC 2.3.1.179, 2.3.1.41
   18 H+ + 12 NADPH + 6 Malonyl-acyl-carrierprotein- + Fatty Acid (n-C5:0 ACP) → 6 CO2 + 6 H2O + 12 NADP + 6 ACP + heptadecanoyl-ACP (n-C17:0ACP)  (cytosol)
   Genes: NODE_2_531589_532833

31. MALONYL-ACPDECARBOX-RXN, EC 2.3.1.179, 2.3.1.41
   H+ + Malonyl-acyl-carrierprotein- → CO2 + Acetyl-ACP  (cytosol)
   Genes: NODE_2_531589_532833

32. (3R)-3-Hydroxybutanoyl-[acyl-carrier-protein] hydro-lyase, EC 4.2.1.59, 4.2.1.58, 4.2.1.60, 4.2.1.61
   (R)-3-Hydroxybutanoyl-[acyl-carrier protein] → H2O + But-2-enoyl-[acyl-carrier protein]  (cytosol)
   Genes: NODE_1_2237914_2239296
   KEGG R04428; MetaNetX MNXR94886

33. Butyryl-[acyl-carrier protein]:malonyl-CoA C-acyltransferase(decarboxylating, oxoacyl- and enoyl-reducing), EC 2.3.1.86
   H+ + NADH + But-2-enoyl-[acyl-carrier protein] → NAD + Butyryl-ACP  (cytosol)
   Genes: NODE_2_464042_465610
   KEGG R04429; MetaNetX MNXR108883

34. 3-hydroxyacyl-[acyl-carrier-protein] dehydratase (n-C4:0), EC 4.2.1.59, 4.2.1.58, 4.2.1.60, 4.2.1.61
   (R)-3-Hydroxyacyl-[acyl-carrier protein] ⇌ H2O + But-2-enoyl-[acyl-carrier protein]  (cytosol)
   Genes: NODE_1_2237914_2239296

35. (3R)-3-Hydroxybutanoyl-[acyl-carrier-protein] hydro-lyase, EC 4.2.1.59, 4.2.1.58, 4.2.1.60, 4.2.1.61
   D-3-Hydroxyhexanoyl-[acp] ⇌ H2O + (2E)-Hexenoyl-[acp]  (cytosol)
   Genes: NODE_2_464042_465610 or NODE_1_2237914_2239296
   KEGG R04954; MetaNetX MNXR94887

36. Hexanoyl-[acyl-carrier protein]:malonyl-CoA C-acyltransferase(decarboxylating, oxoacyl- and enoyl-reducing), EC 2.3.1.86
   H+ + NADH + (2E)-Hexenoyl-[acp] → NAD + Hexanoyl-ACP  (cytosol)
   Genes: NODE_2_464042_465610
   KEGG R04955; MetaNetX MNXR109246

37. (3R)-3-Hydroxypalmitoyl-[acyl-carrier-protein] hydro-lyase, EC 4.2.1.59, 4.2.1.58, 4.2.1.60, 4.2.1.61
   R-3-hydroxypalmitoyl-acyl-carrierprotein- ⇌ H2O + (2E)-Hexadecenoyl-[acp]  (cytosol)
   Genes: NODE_2_464042_465610 or NODE_1_2237914_2239296
   KEGG R04544; MetaNetX MNXR94881

38. Hexadecanoyl-[acyl-carrier protein]:malonyl-CoA C-acyltransferase(decarboxylating, oxoacyl- and enoyl-reducing), EC 2.3.1.86
   H+ + NADH + (2E)-Hexadecenoyl-[acp] → NAD + hexadecanoyl-acp  (cytosol)
   Genes: NODE_2_464042_465610
   KEGG R04969; MetaNetX MNXR109258

39. trans hexadecenoyl-[acp] reductase, EC 1.3.1.9
   H+ + NADH + (2E)-Hexadecenoyl-[acp] → NAD + Palmitoyl-ACP  (cytosol)

40. (3R)-3-Hydroxybutanoyl-[acyl-carrier-protein] hydro-lyase, EC 4.2.1.59, 4.2.1.58, 4.2.1.60, 4.2.1.61
   (R)-3-Hydroxyoctanoyl-[acyl-carrier protein] → H2O + (2E)-Octenoyl-[acp]  (cytosol)
   Genes: NODE_2_464042_465610 or NODE_1_2237914_2239296
   KEGG R04537; MetaNetX MNXR94888

41. Octanoyl-[acyl-carrier protein]:malonyl-CoA C-acyltransferase(decarboxylating, oxoacyl- and enoyl-reducing), EC 2.3.1.86
   H+ + NADH + (2E)-Octenoyl-[acp] → NAD + Octanoyl-ACP  (cytosol)
   Genes: NODE_2_464042_465610
   KEGG R04958; MetaNetX MNXR109249

42. (3R)-3-Hydroxypalmitoyl-[acyl-carrier-protein] hydro-lyase, EC 4.2.1.59, 4.2.1.58, 4.2.1.60, 4.2.1.61
   HMA ⇌ H2O + (2E)-Tetradecenoyl-[acp]  (cytosol)
   Genes: NODE_2_464042_465610 or NODE_1_2237914_2239296
   KEGG R04568; MetaNetX MNXR94879

43. Tetradecanoyl-[acyl-carrier protein]:malonyl-CoA C-acyltransferase(decarboxylating, oxoacyl- and enoyl-reducing), EC 2.3.1.86
   H+ + NADH + (2E)-Tetradecenoyl-[acp] → NAD + Myristoyl-ACP  (cytosol)
   Genes: NODE_2_464042_465610
   KEGG R04966; MetaNetX MNXR109255

44. acyl-[acyl-carrier-protein]:NAD+ oxidoreductase, EC 1.3.1.9
   H+ + NADH + trans-2,3-Dehydroacyl-[acyl-carrier protein] → NAD + Acyl-[acyl-carrier protein]  (cytosol)
   KEGG R01403; MetaNetX MNXR106970

45. (3R)-3-Hydroxypalmitoyl-[acyl-carrier protein] hydro-lyase, EC 4.2.1.59, 4.2.1.58, 4.2.1.60, 4.2.1.61
   R-3-hydroxypalmitoyl-acyl-carrierprotein- ⇌ H2O + 2-Hexadecenoyl-[acyl-carrier protein]  (cytosol)
   Genes: NODE_1_2237914_2239296

46. rxn07579, EC 1.3.1.9
   H+ + NADH + (2E)-Octadecenoyl-[acp] → NAD + Stearoyl-[acyl-carrier protein]  (cytosol)
   KEGG R07765; MetaNetX MNXR111353

47. 3-hydroxyacyl-[acyl-carrier-protein] dehydratase (n-C12:1), EC 4.2.1.59, 4.2.1.58, 4.2.1.60, 4.2.1.61
   (R)-3-hydroxy-cis-dodec-5-enoyl-[acyl-carrier protein] → H2O + trans-3-cis-5-dodecenoyl-[acyl-carrier protein]  (cytosol)
   Genes: NODE_1_2237914_2239296

48. enoyl-[acyl-carrier-protein] reductase (NADH) (n-C12:1), EC 1.3.1.9
   H+ + NADH + trans-3-cis-5-dodecenoyl-[acyl-carrier protein] ⇌ NAD + cis-dodec-5-enoyl-[acyl-carrier protein]  (cytosol)

49. 3-hydroxyacyl-[acyl-carrier-protein] dehydratase (n-C14:1), EC 4.2.1.59, 4.2.1.58, 4.2.1.60, 4.2.1.61
   (R)-3-hydroxy-cis-myristol-7-eoyl-[acyl-carrier protein] → H2O + trans-3-cis-7-myristoleoyl-[acyl-carrier protein]  (cytosol)
   Genes: NODE_1_2237914_2239296

50. enoyl-[acyl-carrier-protein] reductase (NADH) (n-C14:1), EC 1.3.1.9
   H+ + NADH + trans-3-cis-7-myristoleoyl-[acyl-carrier protein] ⇌ NAD + Tetradecenoyl-ACP  (cytosol)

51. 3-hydroxyacyl-[acyl-carrier-protein] dehydratase (n-C16:1), EC 4.2.1.59, 4.2.1.58, 4.2.1.60, 4.2.1.61
   (R)-3-hydroxy-cis-palm-9-eoyl-[acyl-carrier protein] → H2O + trans-3-cis-9-palmitoleoyl-[acyl-carrier protein]  (cytosol)
   Genes: NODE_1_2237914_2239296

52. enoyl-[acyl-carrier-protein] reductase (NADH) (n-C16:1), EC 1.3.1.9
   H+ + NADH + trans-3-cis-9-palmitoleoyl-[acyl-carrier protein] ⇌ NAD + Hexadecenoyl-ACP  (cytosol)

53. 3-hydroxyacyl-[acyl-carrier-protein] dehydratase (n-C18:0), EC 4.2.1.59, 4.2.1.58, 4.2.1.60, 4.2.1.61
   R-3-Hydroxyoctadecanoyl-acyl-carrierprotein- → H2O + trans-octadec-2-enoyl-[acyl-carrier protein]  (cytosol)
   Genes: NODE_1_2237914_2239296
   KEGG R07764; MetaNetX MNXR94883

54. 3-hydroxyacyl-[acyl-carrier-protein] dehydratase (n-C18:1), EC 4.2.1.59, 4.2.1.58, 4.2.1.60, 4.2.1.61
   (R)-3-hydroxy-cis-vacc-11-enoyl-[acyl-carrier protein] → H2O + trans-3-cis-11-vacceoyl-[acyl-carrier protein]  (cytosol)
   Genes: NODE_1_2237914_2239296

55. enoyl-[acyl-carrier-protein] reductase (NADH) (n-C18:1), EC 1.3.1.9
   H+ + NADH + trans-3-cis-11-vacceoyl-[acyl-carrier protein] ⇌ NAD + Octadecenoyl-ACP  (cytosol)

56. butanoyl-CoA:carbon-dioxide ligase (ADP-forming), EC 6.4.1.3
   4 H+ + ATP + H2CO3 + Butyryl-CoA → ADP + Phosphate + Ethylmalonyl-CoA  (cytosol)
   Genes: (NODE_1_1781220_1779679 or NODE_1_392532_394076 or NODE_3_70016_71488 or NODE_3_693279_691801) and NODE_3_695371_693350
   KEGG R08924; MetaNetX MNXR112415

Subsystem: mycolate biosynthesis